formaldehyde oxidation I in an organism or community that the file does not name
Subsystem of GCA_000742135.1 (dienerlab/2026_strain_course), a genome-scale metabolic model of an organism or community that the file does not name. It holds 9 reactions and 4 genes.

- D-glucose-6-phosphate ⇌ D-fructose-6-phosphate in the cytosol. D-glucose-6-phosphate aldose-ketose-isomerase (EC 5.3.1.9), encoded by KN046818_1_329.
- beta-D-Glucose 6-phosphate ⇌ D-fructose-6-phosphate in the cytosol. beta-D-Glucose 6-phosphate ketol-isomerase (EC 5.3.1.9), encoded by KN046818_1_329.
- NADP + D-glucose-6-phosphate ⇌ H+ + NADPH + 6-phospho-D-glucono-1-5-lactone in the cytosol. D-glucose-6-phosphate:NADP+ 1-oxidoreductase (EC 1.1.1.49), encoded by KN046818_1_2737.
- H2O + 6-phospho-D-glucono-1-5-lactone → H+ + 6-Phospho-D-gluconate in the cytosol. 6-Phospho-D-glucono-1,5-lactone lactonohydrolase (EC 3.1.1.31), encoded by KN046818_1_1250.
- NAD + 6-Phospho-D-gluconate → CO2 + NADH + D-Ribulose5-phosphate in the cytosol. rxn11040 (EC 1.1.1.44), encoded by KN046818_1_4099.
- NADP + beta-D-Glucose 6-phosphate ⇌ H+ + NADPH + 6-phospho-D-glucono-1-5-lactone in the cytosol. beta-D-Glucose-6-phosphate:NADP+ 1-oxoreductase (EC 1.1.1.49), encoded by KN046818_1_2737.
- NADP + 6-O-phosphonato-alpha-D-glucopyranose ⇌ H+ + NADPH + 6-phospho-D-glucono-1-5-lactone in the cytosol. D-glucose-6-phosphate:NADP+ 1-oxidoreductase (EC 1.1.1.49), encoded by KN046818_1_2737.
- D-glucose-6-phosphate ⇌ beta-D-Glucose 6-phosphate in the cytosol. alpha-D-Glucose 6-phosphate ketol-isomerase (EC 5.3.1.9), encoded by KN046818_1_329.
- 6-O-phosphonato-alpha-D-glucopyranose ⇌ 6-O-phosphonato-beta-D-fructofuranose in the cytosol. alpha-D-Glucose 6-phosphate ketol-isomerase (EC 5.3.1.9), encoded by KN046818_1_329.

Genes: KN046818_1_329, KN046818_1_2737, KN046818_1_1250, KN046818_1_4099